SRR9220704.asm1 (Gibbons-Lab/2021_microbiome_course_data): Inorganic Ion Transport and Metabolism
Organism: an organism or community that the file does not name
105 reactions and 117 genes.
The model file names no subsystems; reactions are grouped by the subsystem or pathway that their identifiers have in BiGG, VMH, KEGG or MetaCyc, so a group may be only a fragment of its pathway.

reaction | equation | compartment | EC | gene rule | PMID
Arsenate reductase | Arsenate + 2 Reduced glutathione + 2 H+ -> Arsenite + Oxidized glutathione + H2O | cytosol | 1.20.4.1 | k141_141_38 or (k141_180_179 and k141_202_81) | -
Calcium (Ca+2) transport out via proton antiport (periplasm) | Calcium [cytosol] + H+ [periplasm] -> Calcium [periplasm] + H+ [cytosol] | several | - | k141_43_20 | -
Calcium / sodium antiporter (1:1) | Calcium [cytosol] + Sodium [periplasm] <-> Calcium [periplasm] + Sodium [cytosol] | several | - | k141_87_27 | -
Coprogen(Fe(III)) reductase | 2 Coprogen + Reduced FMN -> 2 Coprogen unloaded (no Fe(III)) + 2 Fe2+ + FMN C17H19N4O9P + 2 H+ | cytosol | - | - | -
Coprogen unloaded secretion | Coprogen unloaded (no Fe(III)) [cytosol] + H+ [periplasm] -> Coprogen unloaded (no Fe(III)) [periplasm] + H+ [cytosol] | several | - | - | -
Coprogen unloaded secretion (extracellular) | Coprogen unloaded (no Fe(III)) [periplasm] + H+ [periplasm] -> Coprogen unloaded (no Fe(III)) [extracellular space] + H+ [cytosol] | several | - | - | -
Iron (Fe+2) transport out via proton antiport (periplasm) | Fe2+ [cytosol] + H+ [periplasm] -> Fe2+ [periplasm] + H+ [cytosol] | several | - | k141_7_16 | -
Iron (II) transport via ABC system (periplasm) | ATP [cytosol] + Fe2+ [periplasm] + H2O [cytosol] -> ADP [cytosol] + Fe2+ [cytosol] + H+ [cytosol] + Phosphate [cytosol] | several | - | k141_180_68 or (k141_218_3 and k141_218_4 and k141_218_5 and k141_218_6) | -
Iron (II) transport in via proton symport (periplasm) | Fe2+ [periplasm] + H+ [periplasm] -> Fe2+ [cytosol] + H+ [cytosol] | several | - | k141_136_16 | -
Iron (+2) transport in via permease (no H+) | Fe2+ [periplasm] -> Fe2+ [cytosol] | several | - | k141_70_34 | -
Ferroxidase | 4 Fe2+ + 4 H+ + O2 -> 4 Iron (Fe3+) + 2 H2O | periplasm | 1.16.3.1 | k141_143_3 or k141_277_14 | -
Iron (III) transport via ABC system (periplasm to cytoplasm) | ATP [cytosol] + Iron (Fe3+) [periplasm] + H2O [cytosol] -> ADP [cytosol] + Iron (Fe3+) [cytosol] + H+ [cytosol] + Phosphate [cytosol] | several | 3.6.3.30 | k141_102_66 or (k141_102_66 and k141_3_31) or (k141_137_20 and k141_270_19) or (k141_22_43 and k141_270_19) | -
Cuprous Oxidase (Cu+1) | 4 Cu+ + 4 H+ + O2 -> 4 Copper + 2 H2O | periplasm | 1.16.3 | k141_277_14 | -
Copper transport in via permease (no H+) | Copper [periplasm] -> Copper [cytosol] | several | - | k141_70_34 | -
Copper (Cu+2) ABC transporter (periplasm) | ATP [cytosol] + Copper [cytosol] + H2O [cytosol] -> ADP [cytosol] + Copper [periplasm] + H+ [cytosol] + Phosphate [cytosol] | several | 3.6.3.4 | k141_180_128 or k141_275_33 | -
Cyanide sulfurtransferase (periplasmic) | Hydrogen cyanide + Thiosulfate -> H+ + Sulfite + Thiocyanate | periplasm | 2.8.1.1 | k141_102_67 or k141_208_59 | -
23dhbsz3  Fe III import | 2-3-dihydroxybenzoylserine trimer-Fe-III [extracellular space] + H+ [periplasm] -> 2-3-dihydroxybenzoylserine trimer-Fe-III [periplasm] + H+ [cytosol] | several | - | (k141_132_18 and k141_132_19 and k141_159_8 and k141_175_45) or (k141_132_18 and k141_132_19 and k141_159_8 and k141_225_22) | -
23dhbsz3 Fe III transport via ABC system periplasm | ATP [cytosol] + 2-3-dihydroxybenzoylserine trimer-Fe-III [periplasm] + H2O [cytosol] -> ADP [cytosol] + 2-3-dihydroxybenzoylserine trimer-Fe-III [cytosol] + H+ [cytosol] + Phosphate [cytosol] | several | - | k141_175_36 and k141_175_38 and k141_175_39 and k141_175_40 | -
Fe(III)-(2,3-dihydroxybenzoylserine)3 reductase via NADPH | 2 2-3-dihydroxybenzoylserine trimer-Fe-III + NADPH -> 2 2-3-dihydroxybenzoylserine trimer + 2 Fe2+ + 3 H+ + NADP+ | cytosol | - | k141_70_9 | -
23DHBS polymer hydrolase | 2-3-dihydroxybenzoylserine trimer + H2O -> 2-3-dihydroxybenzoylserine dimer + 2,3-dihydroxybenzoylserine + H+ | cytosol | - | k141_175_44 | -
23DHBS polymer hydrolase | 2-3-dihydroxybenzoylserine dimer + H2O -> 2 2,3-dihydroxybenzoylserine + H+ | cytosol | - | k141_175_44 | -
Fe3dhbzs3 Fe III reduction and offloading | FADH2 + 2 2-3-dihydroxybenzoylserine trimer-Fe-III -> 2 2-3-dihydroxybenzoylserine trimer + FAD + 2 Fe2+ + 4 H+ | cytosol | - | k141_175_44 | -
Fe3dhbzs3 Fe III reduction and offloading | 2 2-3-dihydroxybenzoylserine trimer-Fe-III + Reduced FMN -> 2 2-3-dihydroxybenzoylserine trimer + 2 Fe2+ + FMN C17H19N4O9P + 4 H+ | cytosol | - | k141_175_44 | -
Fe3dhbzs3 Fe III reduction and offloading | 2 2-3-dihydroxybenzoylserine trimer-Fe-III + Reduced riboflavin -> 2 2-3-dihydroxybenzoylserine trimer + 2 Fe2+ + 4 H+ + Riboflavin C17H20N4O6 | cytosol | - | k141_175_44 | -
FMNH2-dependent monooxygenase | Reduced FMN + Isethionic acid + O2 -> FMN C17H19N4O9P + Glycolaldehyde + H2O + H+ + Sulfite | cytosol | 1.14.14.5 | k141_17_27 | -
FMNH2-dependent monooxygenase (methanesulfonate) | Reduced FMN + Methanesulfonate + O2 -> Formaldehyde + FMN C17H19N4O9P + H2O + H+ + Sulfite | cytosol | 1.14.14.34, 1.14.14.5 | k141_17_27 | -
FMNH2-dependent monooxygenase (ethanesulfonate) | Ethanesulfonate + Reduced FMN + O2 -> Acetaldehyde + FMN C17H19N4O9P + H2O + H+ + Sulfite | cytosol | - | k141_17_27 | -
FMNH2-dependent monooxygenase (butanesulfonate) | Butanesulfonate + Reduced FMN + O2 -> Butanal + FMN C17H19N4O9P + H2O + H+ + Sulfite | cytosol | 1.14.14.5 | k141_17_27 | -
FMNH2-dependent monooxygenase (sulfoacetate) | Reduced FMN + O2 + Sulfoacetate -> FMN C17H19N4O9P + Glyoxylate + H2O + H+ + Sulfite | cytosol | - | k141_17_27 | -
Ferric-dicitrate reductase via nadph | 2 Fe(III)dicitrate + NADPH -> 4 Citrate + 2 Fe2+ + H+ + NADP+ | cytosol | - | k141_70_9 | -
Iron transport from ferric-dicitrate via ABC system (periplasm) | ATP [cytosol] + Fe(III)dicitrate [periplasm] + H2O [cytosol] -> ADP [cytosol] + 2 Citrate [cytosol] + Iron (Fe3+) [cytosol] + H+ [cytosol] + Phosphate [cytosol] | several | - | k141_28_18 or (k141_18_33 and k141_18_34) or (k141_28_18 and k141_28_19 and k141_28_20) or (k141_100_4 and k141_100_5 and k141_100_6 and k141_100_7) | -
Ferric 2,3-dihydroxybenzoylserine transport via ABC system (periplasm) | ATP [cytosol] + Ferric 2,3-dihydroxybenzoylserine [periplasm] + H2O [cytosol] -> ADP [cytosol] + Ferric 2,3-dihydroxybenzoylserine [cytosol] + H+ [cytosol] + Phosphate [cytosol] | several | - | k141_175_36 and k141_175_38 and k141_175_39 and k141_175_40 | -
Release of Fe(III) from ferric 2,3-dihydroxybenzoylserine | Ferric 2,3-dihydroxybenzoylserine -> 2,3-dihydroxybenzoylserine + Iron (Fe3+) | cytosol | - | - | -
Ferric-dicitrate transport via ABC system (periplasm) | ATP [cytosol] + Fe(III)hydroxamate [periplasm] + H2O [cytosol] -> ADP [cytosol] + Fe(III)hydroxamate [cytosol] + H+ [cytosol] + Phosphate [cytosol] | several | - | k141_28_18 and k141_28_19 and k141_28_20 | -
Fe(III)hydroxamate reductase | 2 Fe(III)hydroxamate + Reduced FMN -> 2 Fe2+ + 2 Fe(III)hydoxamate, unloaded + FMN C17H19N4O9P + 2 H+ | cytosol | - | - | -
Fe(III)hydroxamate unloaded secretion | Fe(III)hydoxamate, unloaded [cytosol] + H+ [periplasm] -> Fe(III)hydoxamate, unloaded [periplasm] + H+ [cytosol] | several | - | - | -
Fe(III)hydroxamate unloaded secretion (extracellular) | Fe(III)hydoxamate, unloaded [periplasm] + H+ [periplasm] -> Fe(III)hydoxamate, unloaded [extracellular space] + H+ [cytosol] | several | - | - | -
Fe-enterobactin transport via ABC system (periplasm) | ATP [cytosol] + Fe-enterobactin [periplasm] + H2O [cytosol] -> ADP [cytosol] + Fe-enterobactin [cytosol] + H+ [cytosol] + Phosphate [cytosol] | several | 3.6.3.34 | k141_175_36 and k141_175_38 and k141_175_39 and k141_175_40 | -
Enterochelin Esterase (Fe containing) | Fe-enterobactin + 3 H2O -> 3 2,3-dihydroxybenzoylserine + Iron (Fe3+) + 2 H+ | cytosol | - | k141_175_44 | -
Enterochelin Esterase (Fe containing) | Fe-enterobactin + H2O + H+ -> 2-3-dihydroxybenzoylserine trimer-Fe-III | cytosol | - | k141_175_44 | -
Fe-enterobactin reduction (Fe(III)-unloading) | FADH2 + 2 Fe-enterobactin -> 2 Enterochelin + FAD + 2 Fe2+ + 2 H+ | cytosol | - | k141_175_44 | -
Enterochelin Esterase | Enterochelin + 3 H2O -> 3 2,3-dihydroxybenzoylserine + 2 H+ | cytosol | 3.1.1 | k141_175_44 | -
Enterobactin hydrolase | Enterochelin + H2O -> 2-3-dihydroxybenzoylserine trimer | cytosol | - | k141_175_44 | -
Fe-enterobactin reduction (Fe(III)-unloading) | 2 Fe-enterobactin + Reduced FMN -> 2 Enterochelin + 2 Fe2+ + FMN C17H19N4O9P + 2 H+ | cytosol | - | k141_175_44 | -
Fe-enterobactin reduction (Fe(III)-unloading) | 2 Fe-enterobactin + Reduced riboflavin -> 2 Enterochelin + 2 Fe2+ + 2 H+ + Riboflavin C17H20N4O6 | cytosol | - | k141_175_44 | -
Fe-enterobactin reduction via nadph | 2 Fe-enterobactin + NADPH -> 2 Enterochelin + 2 Fe2+ + H+ + NADP+ | cytosol | - | k141_70_9 | -
Enterochelin transport (secretion periplasm) | Enterochelin [periplasm] + H+ [periplasm] -> Enterochelin [extracellular space] + H+ [cytosol] | several | - | k141_70_41 | -
Ferroxamine transport via ABC system (periplasm) | ATP [cytosol] + Generic ferrioxamine-Fe-III [periplasm] + H2O [cytosol] -> ADP [cytosol] + Generic ferrioxamine-Fe-III [cytosol] + H+ [cytosol] + Phosphate [cytosol] | several | - | k141_28_18 or (k141_18_33 and k141_18_34) or (k141_28_18 and k141_28_19 and k141_28_20) | -
Ferroxamine reductase | FADH2 + 2 Generic ferrioxamine-Fe-III -> FAD + 2 Fe2+ + 2 Ferroxamine minus Fe(3) + 2 H+ | cytosol | - | k141_137_45 or k141_90_89 | -
Ferroxamine (minus Fe3) secretion (to periplasm) | Ferroxamine minus Fe(3) [cytosol] + H+ [periplasm] -> Ferroxamine minus Fe(3) [periplasm] + H+ [cytosol] | several | - | - | -
Ferroxamine (minus Fe3) secretion (to extracellular) | Ferroxamine minus Fe(3) [periplasm] + H+ [periplasm] -> Ferroxamine minus Fe(3) [extracellular space] + H+ [cytosol] | several | - | - | -
Ferroxamine reductase | 2 Generic ferrioxamine-Fe-III + Reduced FMN -> 2 Fe2+ + 2 Ferroxamine minus Fe(3) + FMN C17H19N4O9P + 2 H+ | cytosol | - | k141_137_45 or k141_90_89 | -
Ferroxamine reductase | 2 Generic ferrioxamine-Fe-III + Reduced riboflavin -> 2 Fe2+ + 2 Ferroxamine minus Fe(3) + 2 H+ + Riboflavin C17H20N4O6 | cytosol | - | k141_137_45 or k141_90_89 | -
Mercury (Hg+2) ABC transporter (periplasm) | ATP [cytosol] + H2O [cytosol] + Mercury charged 2 [cytosol] -> ADP [cytosol] + H+ [cytosol] + Mercury charged 2 [periplasm] + Phosphate [cytosol] | several | - | k141_180_128 | -
Mercury (Hg+2) transport out via proton antiport (periplasm) | H+ [periplasm] + Mercury charged 2 [cytosol] -> H+ [cytosol] + Mercury charged 2 [periplasm] | several | - | k141_7_16 | -
Magnesium (+2) transport in via diffusion | Magnesium [periplasm] -> Magnesium [cytosol] | several | - | k141_208_85 or k141_90_50 | -
Magnesium (Mg+2) ABC transporter (ubtake, periplasm) | ATP [cytosol] + H2O [cytosol] + Magnesium [periplasm] -> ADP [cytosol] + H+ [cytosol] + Magnesium [cytosol] + Phosphate [cytosol] | several | 3.6.3.2 | k141_145_12 or k141_247_9 | -
Molybdate transport via ABC system (periplasm) | ATP [cytosol] + H2O [cytosol] + Molybdate [periplasm] -> ADP [cytosol] + H+ [cytosol] + Molybdate [cytosol] + Phosphate [cytosol] | several | 3.6.3.29 | k141_203_118 or (k141_203_117 and k141_203_118) or (k141_203_117 and k141_203_118 and k141_203_119) or (k141_270_19 and k141_270_20 and k141_270_21) or (k141_270_19 and k141_270_20 and k141_270_21 and k141_270_22) or (k141_270_19 and k141_270_20 and k141_270_21 and k141_7_19) | -
Nitrious oxide transport (diffusion) | Nitrous oxide [periplasm] <-> Nitrous oxide [cytosol] | several | - | none (spontaneous) | -
Sodium proton antiporter (H:NA is 1.5) (periplasm) | 3 H+ [periplasm] + 2 Sodium [cytosol] -> 3 H+ [cytosol] + 2 Sodium [periplasm] | several | - | k141_18_18 | -
Sodium proton antiporter (H:NA is 2) (periplasm) | 2 H+ [periplasm] + Sodium [cytosol] -> 2 H+ [cytosol] + Sodium [periplasm] | several | - | k141_22_95 | -
Sodium transport out via proton antiport (cytoplasm to periplasm) | H+ [periplasm] + Sodium [cytosol] -> H+ [cytosol] + Sodium [periplasm] | several | - | k141_117_118 or k141_180_13 or k141_18_25 or k141_203_35 or k141_279_2 or k141_43_20 | -
Ammonia reversible transport (periplasm) | Ammonium [periplasm] <-> Ammonium [cytosol] | several | - | k141_211_10 (can also be spontaneous) | -
NO transport (diffusion) | Nitric oxide [periplasm] <-> Nitric oxide [cytosol] | several | - | none (spontaneous) | -
O2 transport via diffusion (periplasm) | O2 [periplasm] <-> O2 [cytosol] | several | - | none (spontaneous) | -
Phosphate reversible transport via symport (periplasm) | H+ [periplasm] + Phosphate [periplasm] -> H+ [cytosol] + Phosphate [cytosol] | several | - | k141_132_2 or k141_180_158 | -
Phosphate export via facillated diffusion (periplasm) | Phosphate [cytosol] -> Phosphate [periplasm] | several | - | k141_63_9 | -
Phosphate transport via ABC system (uptake, periplasm) | ATP [cytosol] + H2O [cytosol] + Phosphate [periplasm] -> ADP [cytosol] + H+ [cytosol] + 2 Phosphate [cytosol] | several | 3.6.3.27 | (k141_20_24 and k141_20_25 and k141_20_26) or (k141_20_23 and k141_20_24 and k141_20_25 and k141_20_26) or (k141_180_86 and k141_20_23 and k141_20_24 and k141_20_25 and k141_20_26) | -
Salmochelin S4 Fe III transport via ABC system periplasm | ATP [cytosol] + H2O [cytosol] + Salmochelin-S4-Fe-III [periplasm] -> ADP [cytosol] + H+ [cytosol] + Phosphate [cytosol] + Salmochelin-S4-Fe-III [cytosol] | several | - | k141_175_36 and k141_175_38 and k141_175_39 and k141_175_40 | -
Salmochelin S4 Fe III reduction Fe III unloading | Reduced FMN + 2 Salmochelin-S4-Fe-III -> 2 Fe2+ + FMN C17H19N4O9P + 4 H+ + 2 Salmochelin-S4 | cytosol | - | - | -
Salmochelin S4 transport secretion periplasm | H+ [periplasm] + Salmochelin-S4 [periplasm] -> H+ [cytosol] + Salmochelin-S4 [extracellular space] | several | - | - | -
Selenite transport via diffusion, cytosol | Selenite [extracellular space] <-> Selenite [cytosol] | several | - | - | -
Selenatenate transport via ABC system (periplasm) | ATP [cytosol] + H2O [cytosol] + Selenate [periplasm] -> ADP [cytosol] + H+ [cytosol] + Phosphate [cytosol] + Selenate [cytosol] | several | - | (k141_17_25 and k141_17_26 and k141_17_28) or (k141_266_20 and k141_266_21 and k141_266_22) or (k141_270_19 and k141_270_21 and k141_7_19) or (k141_270_19 and k141_270_20 and k141_270_21 and k141_270_22) or (k141_270_19 and k141_270_20 and k141_270_21 and k141_7_19) | -
Selenate reductase | Menaquinol 8 + Selenate -> H2O + Menaquinone 8 + Selenite | cytosol | - | k141_214_5 or (k141_133_22 and k141_133_23) or (k141_133_22 and k141_133_23 and k141_133_24 and k141_133_25) | -
Selenate transport via proton symport (periplasm) | 2 H+ [periplasm] + Selenate [periplasm] -> 2 H+ [cytosol] + Selenate [cytosol] | several | - | k141_270_19 and k141_270_20 and k141_270_21 and k141_270_22 | -
Selenite ABC transporter (periplasm) | ATP [cytosol] + H2O [cytosol] + Selenite [periplasm] -> ADP [cytosol] + H+ [cytosol] + Phosphate [cytosol] + Selenite [cytosol] | several | - | (k141_270_19 and k141_270_20 and k141_270_21 and k141_270_22) or (k141_270_19 and k141_270_20 and k141_270_21 and k141_7_19) | -
Selenite transport via proton symport (periplasm) | H+ [periplasm] + Selenite [periplasm] -> H+ [cytosol] + Selenite [cytosol] | several | - | k141_270_19 and k141_270_20 and k141_270_21 and k141_270_22 | -
Sulfate transport in via proton symport (periplasm to cytoplasm) | H+ [periplasm] + Sulfate [periplasm] -> H+ [cytosol] + Sulfate [cytosol] | several | - | k141_110_11 or k141_270_11 | -
Sulfate transport via ABC system (periplasm) | ATP [cytosol] + H2O [cytosol] + Sulfate [periplasm] -> ADP [cytosol] + H+ [cytosol] + Phosphate [cytosol] + Sulfate [cytosol] | several | 3.6.3.25 | (k141_203_117 and k141_203_118 and k141_203_119) or (k141_270_19 and k141_270_20 and k141_270_21) or (k141_270_19 and k141_270_20 and k141_270_21 and k141_270_22) or (k141_270_19 and k141_270_20 and k141_270_21 and k141_7_19) | -
Thiosulfate transport via ABC system (periplasm) | ATP [cytosol] + H2O [cytosol] + Thiosulfate [periplasm] -> ADP [cytosol] + H+ [cytosol] + Phosphate [cytosol] + Thiosulfate [cytosol] | several | 3.6.3.25 | (k141_270_19 and k141_270_20 and k141_270_21) or (k141_270_19 and k141_270_20 and k141_270_21 and k141_270_22) or (k141_270_19 and k141_270_20 and k141_270_21 and k141_7_19) | -
Cadmium (Cd+2) ABC transporter (periplasm) | ATP [cytosol] + Cadmium [cytosol] + H2O [cytosol] -> ADP [cytosol] + Cadmium [periplasm] + H+ [cytosol] + Phosphate [cytosol] | several | 3.6.3.3, 3.6.3.46 | k141_180_128 | -
Cadmium (+2) transport in via permease (no H+) | Cadmium [periplasm] -> Cadmium [cytosol] | several | - | k141_70_34 | -
Cadmium (Cd+2) transport out via proton antiport (periplasm) | Cadmium [cytosol] + H+ [periplasm] -> Cadmium [periplasm] + H+ [cytosol] | several | - | k141_203_130 or k141_7_16 | -
Chloride transport out via proton antiport (2:1) (periplasm) | 2 Chloride [cytosol] + H+ [periplasm] -> 2 Chloride [periplasm] + H+ [cytosol] | several | - | k141_133_20 or k141_28_22 | -
Chloride ion transport in via diffusion (periplasm) | Chloride [periplasm] -> Chloride [cytosol] | several | - | k141_133_20 | -
Cobalt (Co+2) ABC transporter (periplasm) | ATP [cytosol] + Co2+ [cytosol] + H2O [cytosol] -> ADP [cytosol] + Co2+ [periplasm] + H+ [cytosol] + Phosphate [cytosol] | several | - | k141_180_128 or (k141_204_14 and k141_229_10) | -
Cobalt transport in via permease (no H+) | Co2+ [periplasm] -> Co2+ [cytosol] | several | - | k141_208_85 or k141_70_34 or k141_90_50 | -
Cobalt (Co+2) transport out via proton antiport (periplasm) | Co2+ [cytosol] + H+ [periplasm] -> Co2+ [periplasm] + H+ [cytosol] | several | - | k141_203_130 or k141_7_16 | -
Cobalt II transport via ABC system periplasm I | ATP [cytosol] + Co2+ [periplasm] + H2O [cytosol] -> ADP [cytosol] + Co2+ [cytosol] + H+ [cytosol] + Phosphate [cytosol] | several | - | k141_117_10 or k141_229_10 or (k141_204_14 and k141_229_10) | -
Potassium ABC transporter (periplasm) | ATP [cytosol] + H2O [cytosol] + Potassium [periplasm] -> ADP [cytosol] + H+ [cytosol] + Potassium [cytosol] + Phosphate [cytosol] | several | 3.6.3.10, 3.6.3.12 | (k141_228_48 and k141_228_49 and k141_228_50) or (k141_228_47 and k141_228_48 and k141_228_49 and k141_228_50) | -
Potassium transport out via proton antiport (periplasm) | H+ [periplasm] + Potassium [cytosol] -> H+ [cytosol] + Potassium [periplasm] | several | - | k141_117_90 or k141_180_13 or k141_18_25 or k141_203_35 or k141_22_64 or k141_279_2 or k141_43_20 | -
Potassium transport in via proton symport (periplasm) | H+ [periplasm] + Potassium [periplasm] -> H+ [cytosol] + Potassium [cytosol] | several | - | k141_143_37 or k141_15_36 or k141_71_1 or (k141_143_37 and k141_208_42) or (k141_143_37 and k141_90_94) or (k141_143_37 and k141_208_42 and k141_90_94) | -
Manganese (Mn+2) transport out via proton antiport (periplasm) | H+ [periplasm] + Manganese [cytosol] -> H+ [cytosol] + Manganese [periplasm] | several | - | k141_203_130 or k141_7_16 | -
Manganese transport in via permease (no H+) | Manganese [periplasm] -> Manganese [cytosol] | several | - | k141_70_34 | -
Manganese Mn2 transport via ABC system periplasm | ATP [cytosol] + H2O [cytosol] + Manganese [periplasm] -> ADP [cytosol] + H+ [cytosol] + Manganese [cytosol] + Phosphate [cytosol] | several | 3.6.3.35 | k141_173_41 or (k141_173_41 and k141_173_42) or (k141_218_3 and k141_218_4 and k141_218_5) or (k141_218_3 and k141_218_4 and k141_218_5 and k141_218_6) | -
Nickle (Ni+2) ABC transporter (periplasm) | ATP [cytosol] + H2O [cytosol] + Nickel [cytosol] -> ADP [cytosol] + H+ [cytosol] + Nickel [periplasm] + Phosphate [cytosol] | several | 3.6.3.24 | k141_180_128 or k141_180_139 or k141_180_140 | -
Nickel (+2) transport in via permease (no H+) | Nickel [periplasm] -> Nickel [cytosol] | several | - | k141_208_85 or k141_90_50 | -
Nickle (Ni+2) transport out via proton antiport (periplasm) | H+ [periplasm] + Nickel [cytosol] -> H+ [cytosol] + Nickel [periplasm] | several | - | k141_203_130 or k141_7_16 | -
Nickel transport via ABC system (uptake, periplasm) | ATP [cytosol] + H2O [cytosol] + Nickel [periplasm] -> ADP [cytosol] + H+ [cytosol] + Nickel [cytosol] + Phosphate [cytosol] | several | 3.6.3.24 | k141_180_136 or k141_247_9 or (k141_204_14 and k141_229_10) or (k141_180_136 and k141_180_137 and k141_180_138 and k141_180_139 and k141_180_140) | -
Nitrite transport in via proton symport, reversible (periplasm) | H+ [periplasm] + Nitrite [periplasm] -> H+ [cytosol] + Nitrite [cytosol] | several | - | k141_131_5 or k141_160_13 or k141_180_30 or k141_43_12 | -
Nitrate transport in via nitrite antiport (periplasm) | Nitrite [cytosol] + Nitrate [periplasm] -> Nitrite [periplasm] + Nitrate [cytosol] | several | - | k141_131_5 or k141_43_12 | -
Zinc (Zn+2) ABC transporter, efflux (periplasm) | ATP [cytosol] + H2O [cytosol] + Zinc [cytosol] -> ADP [cytosol] + H+ [cytosol] + Phosphate [cytosol] + Zinc [periplasm] | several | 3.6.3.5 | k141_180_128 | -
Zinc transport in via permease (no H+) | Zinc [periplasm] -> Zinc [cytosol] | several | - | k141_70_34 | -
Zinc (Zn+2) transport out via proton antiport (periplasm) | H+ [periplasm] + Zinc [cytosol] -> H+ [cytosol] + Zinc [periplasm] | several | - | k141_203_130 or k141_7_16 | -
Zinc (Zn+2) transport via ABC system (periplasm) | ATP [cytosol] + H2O [cytosol] + Zinc [periplasm] -> ADP [cytosol] + H+ [cytosol] + Phosphate [cytosol] + Zinc [cytosol] | several | 3.6.3.5 | k141_173_41 or (k141_173_40 and k141_173_42) or (k141_173_41 and k141_173_42) or (k141_173_40 and k141_173_41 and k141_173_42) | -